# Cardiolipin Biosynthesis CL(a-15:0/18:0/i-18:0/24:0) (SMP0239827)

Organism: Homo sapiens
Category: Metabolite Pathway / Metabolic

## Description
Cardiolipin (CL) is an important component of the inner mitochondrial membrane where it constitutes about 20% of the total lipid composition. It is essential for the optimal function of numerous enzymes that are involved in mitochondrial energy metabolism (Wikipedia). Cardiolipin biosynthesis occurs mainly in the mitochondria, but there also exists an alternative synthesis route for CDP-diacylglycerol that takes place in the endoplasmic reticulum. This second route may supplement this pathway. All membrane-localized enzymes are coloured dark green in the image. First, dihydroxyacetone phosphate (or glycerone phosphate) from glycolysis is used by the cytosolic enzyme glycerol-3-phosphate dehydrogenase [NAD(+)] to synthesize sn-glycerol 3-phosphate. Second, the mitochondrial outer membrane enzyme glycerol-3-phosphate acyltransferase esterifies an acyl-group to the sn-1 position of sn-glycerol 3-phosphate to form 1-acyl-sn-glycerol 3-phosphate (lysophosphatidic acid or LPA). Third, the enzyme 1-acyl-sn-glycerol-3-phosphate acyltransferase converts LPA into phosphatidic acid (PA or 1,2-diacyl-sn-glycerol 3-phosphate) by esterifying an acyl-group to the sn-2 position of the glycerol backbone. PA is then transferred to the inner mitochondrial membrane to continue cardiolipin synthesis. Fourth, magnesium-dependent phosphatidate cytidylyltransferase catalyzes the conversion of PA into CDP-diacylglycerol. Fifth, CDP-diacylglycerol--glycerol-3-phosphate 3-phosphatidyltransferase synthesizes phosphatidylglycerophosphate (PGP). Sixth, phosphatidylglycerophosphatase and protein-tyrosine phosphatase dephosphorylates PGP to form phosphatidylglycerol (PG). Last, cardiolipin synthase catalyzes the synthesis of cardiolipin by transferring a phosphatidyl group from a second CDP-diacylglycerol to PG. It requires a divalent metal cation cofactor.

## Reactions among these elements
1. Dihydroxyacetone phosphate + NADH => Glycerol 3-phosphate + NAD; catalysed by Glycerol-3-phosphate dehydrogenase [NAD(+)], cytoplasmic (GPD1)

## Proteins
Glycerol-3-phosphate dehydrogenase [NAD(+)], cytoplasmic (GPD1, P21695); 1-Acyl-sn-glycerol-3-phosphate acyltransferase epsilon (AGPAT5, Q9NUQ2); Phosphatidate cytidylyltransferase 2 (CDS2, O95674); CDP-diacylglycerol--glycerol-3-phosphate 3-phosphatidyltransferase, mitochondrial (PGS1, Q32NB8); Phosphatidylglycerophosphatase and protein-tyrosine phosphatase 1 (PTPMT1, Q8WUK0); Cardiolipin synthase (CRLS1, Q9UJA2); Glycerol-3-phosphate acyltransferase

## Genes in the diagram
GPAM

## Metabolites
Anteisopentadecanoyl-CoA; Coenzyme A; Cytidine monophosphate; Cytidine triphosphate; Dihydroxyacetone phosphate; Glycerol 3-phosphate; Hydrogen Ion; NAD; NADH; PG(16:0/16:0); Phosphate; Pyrophosphate; Stearoyl-CoA; Water

## References
PMID 16678169, PMID 21173190, PMID 22409430, PMID 18238778, PMID 16460752, PMID 24549054, PMID 7772607, PMID 14702039, PMID 17974005